One subsystem of ecModel_batch (SysBioChalmers/EnzymeConstrained_humanModels), a genome-scale metabolic model of Homo sapiens: 101 reactions and 17 genes.

- H2O + palmitoyl-CoA => pmet_HMR_0709 in the peroxisome. (arm), encoded by ACOT7 or ACOT2 or PPT1 or ACOT1 or PPT2 or EGFL8.
- pmet_HMR_0709 [peroxisome] + 0.0075075 prot_O00154 [extracellular] => CoA [peroxisome] + H+ [peroxisome] + palmitate [peroxisome]. (No1), encoded by ACOT7.
- 0.0075075 prot_P49753 [extracellular] + pmet_HMR_0709 [peroxisome] => CoA [peroxisome] + H+ [peroxisome] + palmitate [peroxisome]. (No2), encoded by ACOT2.
- pmet_HMR_0709 [peroxisome] + 2.442e-05 prot_P50897 [extracellular] => CoA [peroxisome] + H+ [peroxisome] + palmitate [peroxisome]. (No3), encoded by PPT1.
- pmet_HMR_0709 [peroxisome] + 0.0075075 prot_Q86TX2 [extracellular] => CoA [peroxisome] + H+ [peroxisome] + palmitate [peroxisome]. (No4), encoded by ACOT1.
- pmet_HMR_0709 [peroxisome] + 1.6734e-05 prot_Q9UMR5 [extracellular] => CoA [peroxisome] + H+ [peroxisome] + palmitate [peroxisome]. (No5), encoded by PPT2.
- dodecanoyl-[ACP] [cytosol] + H2O [cytosol] + 6.6138e-11 prot_P49327 [extracellular] => [ACP] [cytosol] + H+ [cytosol] + lauric acid [cytosol]. (No1), encoded by FASN.
- [ACP] [cytosol] + acetyl-CoA [cytosol] + 0.00010288 prot_P49327 [extracellular] => acetyl-[ACP] [cytosol] + CoA [cytosol]. (No1), encoded by FASN.
- [ACP] + malonyl-CoA => pmet_HMR_2151 in the cytosol. (arm), encoded by MCAT or FASN.
- pmet_HMR_2151 [cytosol] + 2.7778e-06 prot_Q8IVS2 [extracellular] => CoA [cytosol] + malonyl-[ACP] [cytosol]. (No1), encoded by MCAT.
- H+ [cytosol] + hexadecanoyl-[ACP] [cytosol] + malonyl-[ACP] [cytosol] + 5.0413e-07 prot_Q9NWU1 [extracellular] => [ACP] [cytosol] + CO2 [cytosol] + 3-Oxostearoyl-ACP [cytosol]. 3-Oxoacyl-Acp Synthase, Mitochondrial Polyunsaturated Fatty Acid Biosynthesis (No1), encoded by OXSM.
- H+ [cytosol] + NADPH [cytosol] + 3-Oxostearoyl-ACP [cytosol] + 8.0585e-07 prot_P49327 [extracellular] => NADP+ [cytosol] + 3-Hydroxystearoyl-ACP [cytosol]. Fatty Acid Synthase Polyunsaturated Fatty Acid Biosynthesis (No1), encoded by FASN.
- 3-Hydroxystearoyl-ACP [cytosol] + 6.6138e-11 prot_P49327 [extracellular] => H2O [cytosol] + (2E)-Octadecenoyl-ACP [cytosol]. Fatty Acid Synthase Polyunsaturated Fatty Acid Biosynthesis (No1), encoded by FASN.
- H+ [cytosol] + NADPH [cytosol] + (2E)-Octadecenoyl-ACP [cytosol] + 8.0585e-07 prot_P49327 [extracellular] => NADP+ [cytosol] + Stearoyl-ACP [cytosol]. Fatty Acid Synthase Polyunsaturated Fatty Acid Biosynthesis (No1), encoded by FASN.
- 0.00010288 prot_P49327 [extracellular] + pmet_HMR_2151 [cytosol] => CoA [cytosol] + malonyl-[ACP] [cytosol]. (No2), encoded by FASN.
- H2O [cytosol] + tetradecanoyl-[ACP] [cytosol] + 6.6138e-11 prot_P49327 [extracellular] => [ACP] [cytosol] + H+ [cytosol] + myristic acid [cytosol]. (No1), encoded by FASN.
- H2O [cytosol] + hexadecanoyl-[ACP] [cytosol] + 6.6138e-11 prot_P49327 [extracellular] => [ACP] [cytosol] + H+ [cytosol] + palmitate [cytosol]. (No1), encoded by FASN.
- H2O [cytosol] + tridecanoyl-[ACP] [cytosol] + 6.6138e-11 prot_P49327 [extracellular] => [ACP] [cytosol] + H+ [cytosol] + tridecylic acid [cytosol]. (No1), encoded by FASN.
- H2O [cytosol] + pentadecanoyl-[ACP] [cytosol] + 6.6138e-11 prot_P49327 [extracellular] => [ACP] [cytosol] + H+ [cytosol] + pentadecylic acid [cytosol]. (No1), encoded by FASN.
- H2O [cytosol] + heptadecanoyl-[ACP] [cytosol] + 6.6138e-11 prot_P49327 [extracellular] => [ACP] [cytosol] + H+ [cytosol] + margaric acid [cytosol]. (No1), encoded by FASN.
- H+ [cytosol] + NADH [cytosol] + O2 [cytosol] + palmitoyl-CoA [cytosol] + 0.00079365 prot_O00767 [extracellular] => 2 H2O [cytosol] + NAD+ [cytosol] + palmitoleoyl-CoA [cytosol]. Palmitoyl Coenzyme A Desaturase (N-C16:0CoA -> N-C16:1CoA) (No1), encoded by SCD.
- H+ + malonyl-CoA + palmitoleoyl-CoA => pmet_RE3241C in the cytosol. RE3241C (arm), encoded by ELOVL5 or ELOVL6 or ELOVL2.
- 0.00010288 prot_Q9NYP7 [extracellular] + pmet_RE3241C [cytosol] => CO2 [cytosol] + CoA [cytosol] + 3-Oxo-Cis-9-Octadecenoyl Coenzyme A [cytosol]. RE3241C (No1), encoded by ELOVL5.
- 0.00010288 prot_Q9H5J4 [extracellular] + pmet_RE3241C [cytosol] => CO2 [cytosol] + CoA [cytosol] + 3-Oxo-Cis-9-Octadecenoyl Coenzyme A [cytosol]. RE3241C (No2), encoded by ELOVL6.
- 0.00010288 prot_Q9NXB9 [extracellular] + pmet_RE3241C [cytosol] => CO2 [cytosol] + CoA [cytosol] + 3-Oxo-Cis-9-Octadecenoyl Coenzyme A [cytosol]. RE3241C (No3), encoded by ELOVL2.
- H+ [cytosol] + linolenoyl-CoA [cytosol] + NADH [cytosol] + O2 [cytosol] + 0.0073409 prot_O95864 [extracellular] => (6Z,9Z,12Z,15Z)-octadecatetraenoyl-CoA [cytosol] + 2 H2O [cytosol] + NAD+ [cytosol]. Fatty Acyl Coenzyme A Desaturase (N-C18:2CoA -> N-C18:3CoA) (No1), encoded by FADS2.
- (6Z,9Z,12Z,15Z)-octadecatetraenoyl-CoA + 5 H+ + malonyl-CoA + 4 NADPH + O2 => pmet_FAEL184 in the cytosol. Fatty-Acyl Coenzyme A Elongation (N-C20:4CoA) (arm), encoded by ELOVL5 or ELOVL6 or ELOVL2.
- 0.00010288 prot_Q9NYP7 [extracellular] + pmet_FAEL184 [cytosol] => (8Z,11Z,14Z,17Z)-eicosatetraenoyl-CoA [cytosol] + CO2 [cytosol] + CoA [cytosol] + 3 H2O [cytosol] + 4 NADP+ [cytosol]. Fatty-Acyl Coenzyme A Elongation (N-C20:4CoA) (No1), encoded by ELOVL5.
- (8Z,11Z,14Z,17Z)-eicosatetraenoyl-CoA [cytosol] + H+ [cytosol] + NADH [cytosol] + O2 [cytosol] + 0.00079365 prot_O60427 [extracellular] => (5Z,8Z,11Z,14Z,17Z)-eicosapentaenoyl-CoA [cytosol] + 2 H2O [cytosol] + NAD+ [cytosol]. Fatty Acyl Coenzyme A Desaturase (N-C20:4CoA -> N-C20:5CoA) (No1), encoded by FADS1.
- (5Z,8Z,11Z,14Z,17Z)-eicosapentaenoyl-CoA + 5 H+ + malonyl-CoA + 4 NADPH + O2 => pmet_FAEL205 in the cytosol. Fatty-Acyl Coenzyme A Elongation (N-C20:5CoA) (arm), encoded by ELOVL5 or ELOVL6 or ELOVL2.
- 0.00010288 prot_Q9NYP7 [extracellular] + pmet_FAEL205 [cytosol] => (7Z,10Z,13Z,16Z,19Z)-docosapentaenoyl-CoA [cytosol] + CO2 [cytosol] + CoA [cytosol] + 3 H2O [cytosol] + 4 NADP+ [cytosol]. Fatty-Acyl Coenzyme A Elongation (N-C20:5CoA) (No1), encoded by ELOVL5.
- 0.00010288 prot_Q9H5J4 [extracellular] + pmet_FAEL205 [cytosol] => (7Z,10Z,13Z,16Z,19Z)-docosapentaenoyl-CoA [cytosol] + CO2 [cytosol] + CoA [cytosol] + 3 H2O [cytosol] + 4 NADP+ [cytosol]. Fatty-Acyl Coenzyme A Elongation (N-C20:5CoA) (No2), encoded by ELOVL6.
- 0.00010288 prot_Q9NXB9 [extracellular] + pmet_FAEL205 [cytosol] => (7Z,10Z,13Z,16Z,19Z)-docosapentaenoyl-CoA [cytosol] + CO2 [cytosol] + CoA [cytosol] + 3 H2O [cytosol] + 4 NADP+ [cytosol]. Fatty-Acyl Coenzyme A Elongation (N-C20:5CoA) (No3), encoded by ELOVL2.
- 0.00010288 prot_Q9H5J4 [extracellular] + pmet_FAEL184 [cytosol] => (8Z,11Z,14Z,17Z)-eicosatetraenoyl-CoA [cytosol] + CO2 [cytosol] + CoA [cytosol] + 3 H2O [cytosol] + 4 NADP+ [cytosol]. Fatty-Acyl Coenzyme A Elongation (N-C20:4CoA) (No2), encoded by ELOVL6.
- 0.00010288 prot_Q9NXB9 [extracellular] + pmet_FAEL184 [cytosol] => (8Z,11Z,14Z,17Z)-eicosatetraenoyl-CoA [cytosol] + CO2 [cytosol] + CoA [cytosol] + 3 H2O [cytosol] + 4 NADP+ [cytosol]. Fatty-Acyl Coenzyme A Elongation (N-C20:4CoA) (No3), encoded by ELOVL2.
- H+ [cytosol] + NADH [cytosol] + O2 [cytosol] + stearoyl-CoA [cytosol] + 0.00079365 prot_O00767 [extracellular] => 2 H2O [cytosol] + NAD+ [cytosol] + oleoyl-CoA [cytosol]. Stearoyl Coenzyme A Desaturase (N-C18:0CoA -> N-C18:1CoA) (No1), encoded by SCD.
- H+ [cytosol] + NADH [cytosol] + O2 [cytosol] + oleoyl-CoA [cytosol] + 0.0073409 prot_O95864 [extracellular] => (6Z,9Z)-octadecadienoyl-CoA [cytosol] + 2 H2O [cytosol] + NAD+ [cytosol]. Fatty Acyl Coenzyme A Desaturase (N-C18:1CoA -> N-C18:2CoA) (No1), encoded by FADS2.
- H+ [cytosol] + NADH [cytosol] + O2 [cytosol] + stearoyl-CoA [cytosol] + 0.00079365 prot_O00767 [extracellular] => 2 H2O [cytosol] + NAD+ [cytosol] + 11-Octadecenoyl Coenzyme A [cytosol]. Stearoyl Coenzyme A Desaturase (N-C18:0CoA -> N-C18:1CoA) (No1), encoded by SCD.
- H+ [cytosol] + NADH [cytosol] + O2 [cytosol] + 11-Octadecenoyl Coenzyme A [cytosol] + 0.0073409 prot_O95864 [extracellular] => (6Z,9Z)-octadecadienoyl-CoA [cytosol] + 2 H2O [cytosol] + NAD+ [cytosol]. Fatty Acyl Coenzyme A Desaturase (N-C18:1CoA -> N-C18:2CoA) (No1), encoded by FADS2.
- H+ [cytosol] + NADH [cytosol] + O2 [cytosol] + stearoyl-CoA [cytosol] + 0.00079365 prot_O00767 [extracellular] => (2E)-octadecenoyl-CoA [cytosol] + 2 H2O [cytosol] + NAD+ [cytosol]. Stearoyl Coenzyme A Desaturase (N-C18:0CoA -> N-C18:1CoA) (No1), encoded by SCD.
- (2E)-octadecenoyl-CoA [cytosol] + H+ [cytosol] + NADH [cytosol] + O2 [cytosol] + 0.0073409 prot_O95864 [extracellular] => (6Z,9Z)-octadecadienoyl-CoA [cytosol] + 2 H2O [cytosol] + NAD+ [cytosol]. Fatty Acyl Coenzyme A Desaturase (N-C18:1CoA -> N-C18:2CoA) (No1), encoded by FADS2.
- H+ + linoleoyl-CoA + NADH + O2 => pmet_DESAT18_9 in the cytosol. Fatty Acyl Coenzyme A Desaturase (N-C18:2CoA -> N-C18:3CoA) (arm), encoded by FADS2 or FADS1.
- 0.0073409 prot_O95864 [extracellular] + pmet_DESAT18_9 [cytosol] => gamma-linolenoyl-CoA [cytosol] + 2 H2O [cytosol] + NAD+ [cytosol]. Fatty Acyl Coenzyme A Desaturase (N-C18:2CoA -> N-C18:3CoA) (No1), encoded by FADS2.
- gamma-linolenoyl-CoA + 5 H+ + malonyl-CoA + 4 NADPH + O2 => pmet_FAEL183 in the cytosol. Fatty-Acyl Coenzyme A Elongation (N-C18:3CoA) (arm), encoded by ELOVL5 or ELOVL6 or ELOVL2.
- 0.00010288 prot_Q9NYP7 [extracellular] + pmet_FAEL183 [cytosol] => CO2 [cytosol] + CoA [cytosol] + dihomo-gamma-linolenoyl-CoA [cytosol] + 3 H2O [cytosol] + 4 NADP+ [cytosol]. Fatty-Acyl Coenzyme A Elongation (N-C18:3CoA) (No1), encoded by ELOVL5.
- dihomo-gamma-linolenoyl-CoA [cytosol] + H+ [cytosol] + NADH [cytosol] + O2 [cytosol] + 0.00079365 prot_O60427 [extracellular] => arachidonyl-CoA [cytosol] + 2 H2O [cytosol] + NAD+ [cytosol]. Fatty Acyl Coenzyme A Desaturase (N-C20:3CoA -> N-C20:4CoA) (No1), encoded by FADS1.
- arachidonyl-CoA + 5 H+ + malonyl-CoA + 4 NADPH + O2 => pmet_FAEL204 in the cytosol. Fatty-Acyl Coenzyme A Elongation (N-C20:4CoA) (arm), encoded by ELOVL5 or ELOVL6 or ELOVL2.
- 0.00010288 prot_Q9NYP7 [extracellular] + pmet_FAEL204 [cytosol] => (7Z,10Z,13Z,16Z)-docosatetraenoyl-CoA [cytosol] + CO2 [cytosol] + CoA [cytosol] + 3 H2O [cytosol] + 4 NADP+ [cytosol]. Fatty-Acyl Coenzyme A Elongation (N-C20:4CoA) (No1), encoded by ELOVL5.
- 0.00010288 prot_Q9H5J4 [extracellular] + pmet_FAEL204 [cytosol] => (7Z,10Z,13Z,16Z)-docosatetraenoyl-CoA [cytosol] + CO2 [cytosol] + CoA [cytosol] + 3 H2O [cytosol] + 4 NADP+ [cytosol]. Fatty-Acyl Coenzyme A Elongation (N-C20:4CoA) (No2), encoded by ELOVL6.
- 0.00010288 prot_Q9NXB9 [extracellular] + pmet_FAEL204 [cytosol] => (7Z,10Z,13Z,16Z)-docosatetraenoyl-CoA [cytosol] + CO2 [cytosol] + CoA [cytosol] + 3 H2O [cytosol] + 4 NADP+ [cytosol]. Fatty-Acyl Coenzyme A Elongation (N-C20:4CoA) (No3), encoded by ELOVL2.
- 0.00010288 prot_Q9H5J4 [extracellular] + pmet_FAEL183 [cytosol] => CO2 [cytosol] + CoA [cytosol] + dihomo-gamma-linolenoyl-CoA [cytosol] + 3 H2O [cytosol] + 4 NADP+ [cytosol]. Fatty-Acyl Coenzyme A Elongation (N-C18:3CoA) (No2), encoded by ELOVL6.
- 0.00010288 prot_Q9NXB9 [extracellular] + pmet_FAEL183 [cytosol] => CO2 [cytosol] + CoA [cytosol] + dihomo-gamma-linolenoyl-CoA [cytosol] + 3 H2O [cytosol] + 4 NADP+ [cytosol]. Fatty-Acyl Coenzyme A Elongation (N-C18:3CoA) (No3), encoded by ELOVL2.
- 0.00079365 prot_O60427 [extracellular] + pmet_DESAT18_9 [cytosol] => gamma-linolenoyl-CoA [cytosol] + 2 H2O [cytosol] + NAD+ [cytosol]. Fatty Acyl Coenzyme A Desaturase (N-C18:2CoA -> N-C18:3CoA) (No2), encoded by FADS1.
- acetyl-CoA [cytosol] + 9 H+ [cytosol] + 3 malonyl-CoA [cytosol] + 6 NADPH [cytosol] + 0.00010288 prot_P49327 [extracellular] => 3 CO2 [cytosol] + 3 CoA [cytosol] + 3 H2O [cytosol] + 6 NADP+ [cytosol] + octanoyl-CoA [cytosol]. Fatty Acyl Coenzyme A Synthase (N-C8:0CoA), Lumped Reaction (No1), encoded by FASN.
- HMA [cytosol] + NADP+ [cytosol] + 6.6138e-11 prot_P49327 [extracellular] => 3-oxotetradecanoyl-[ACP] [cytosol] + H+ [cytosol] + NADPH [cytosol]. (3R)-3-Hydroxytetradecanoyl-[Acyl-Carrier-Protein]:NADP+ Oxidoreductase Fatty Acid Biosynthesis (No1), encoded by FASN.
- H+ + malonyl-CoA + eicosanoyl-CoA + 0.00010684 prot_Q9Y4K0 => CO2 + CoA + 3-oxodocosanoyl-CoA in the extracellular. RE0569E (No1), encoded by LOXL2.
- H+ + malonyl-CoA + palmitoleoyl-CoA => pmet_RE3241R in the endoplasmic reticulum. RE3241R (arm), encoded by ELOVL5 or ELOVL1 or ELOVL6 or ELOVL2.
- 0.00010288 prot_Q9NYP7 [extracellular] + pmet_RE3241R [endoplasmic reticulum] => CO2 [endoplasmic reticulum] + CoA [endoplasmic reticulum] + 3-Oxo-Cis-9-Octadecenoyl Coenzyme A [endoplasmic reticulum]. RE3241R (No1), encoded by ELOVL5.
- H+ [endoplasmic reticulum] + NADPH [endoplasmic reticulum] + 3-Oxo-Cis-9-Octadecenoyl Coenzyme A [endoplasmic reticulum] + 3.8052e-06 prot_Q9BW60 [extracellular] => NADP+ [endoplasmic reticulum] + 3(S)-Hydroxy-Cis-9-Octadecenoyl Coenzyme A [endoplasmic reticulum]. RE3242R (No1), encoded by ELOVL1.
- 3(S)-Hydroxy-Cis-9-Octadecenoyl Coenzyme A [endoplasmic reticulum] + 1.4172e-07 prot_Q9BW60 [extracellular] => H2O [endoplasmic reticulum] + Trans,Cis-2,9-Octadecadienoyl Coenzyme A [endoplasmic reticulum]. RE3243R (No1), encoded by ELOVL1.
- H+ [endoplasmic reticulum] + NADPH [endoplasmic reticulum] + Trans,Cis-2,9-Octadecadienoyl Coenzyme A [endoplasmic reticulum] + 3.8052e-06 prot_Q9BW60 [extracellular] => NADP+ [endoplasmic reticulum] + oleoyl-CoA [endoplasmic reticulum]. RE3244R (No1), encoded by ELOVL1.
- H+ + malonyl-CoA + oleoyl-CoA => pmet_RE3224R in the endoplasmic reticulum. RE3224R (arm), encoded by ELOVL5 or ELOVL1 or ELOVL6 or ELOVL2.
- 0.00010288 prot_Q9NYP7 [extracellular] + pmet_RE3224R [endoplasmic reticulum] => CO2 [endoplasmic reticulum] + CoA [endoplasmic reticulum] + 3-oxo-11-cis-eicosenoyl-CoA [endoplasmic reticulum]. RE3224R (No1), encoded by ELOVL5.
- H+ [endoplasmic reticulum] + NADPH [endoplasmic reticulum] + 3-oxo-11-cis-eicosenoyl-CoA [endoplasmic reticulum] + 3.8052e-06 prot_Q9BW60 [extracellular] => NADP+ [endoplasmic reticulum] + 3(S)-hydroxy-11-cis-eicosenoyl-CoA [endoplasmic reticulum]. RE3227R (No1), encoded by ELOVL1.
- 3(S)-hydroxy-11-cis-eicosenoyl-CoA [endoplasmic reticulum] + 1.4172e-07 prot_Q9BW60 [extracellular] => H2O [endoplasmic reticulum] + trans,cis-2,11-eicosadienoyl-CoA [endoplasmic reticulum]. RE3228R (No1), encoded by ELOVL1.
- H+ [endoplasmic reticulum] + NADPH [endoplasmic reticulum] + trans,cis-2,11-eicosadienoyl-CoA [endoplasmic reticulum] + 3.8052e-06 prot_Q9BW60 [extracellular] => (11Z)-eicosenoyl-CoA [endoplasmic reticulum] + NADP+ [endoplasmic reticulum]. RE3229R (No1), encoded by ELOVL1.
- (11Z)-eicosenoyl-CoA + H+ + malonyl-CoA => pmet_RE3225R in the endoplasmic reticulum. RE3225R (arm), encoded by ELOVL5 or ELOVL1 or ELOVL6 or ELOVL2.
- 0.00010288 prot_Q9NYP7 [extracellular] + pmet_RE3225R [endoplasmic reticulum] => CO2 [endoplasmic reticulum] + CoA [endoplasmic reticulum] + 3-oxo-13cis-docosenoyl-CoA [endoplasmic reticulum]. RE3225R (No1), encoded by ELOVL5.
- H+ [endoplasmic reticulum] + NADPH [endoplasmic reticulum] + 3-oxo-13cis-docosenoyl-CoA [endoplasmic reticulum] + 3.8052e-06 prot_Q9BW60 [extracellular] => NADP+ [endoplasmic reticulum] + 3(S)-hydroxy-13-cis-docosenoyl-CoA [endoplasmic reticulum]. RE3230R (No1), encoded by ELOVL1.
- 3(S)-hydroxy-13-cis-docosenoyl-CoA [endoplasmic reticulum] + 1.4172e-07 prot_Q9BW60 [extracellular] => H2O [endoplasmic reticulum] + trans,cis-2,13-docosadienoyl-CoA [endoplasmic reticulum]. RE3231R (No1), encoded by ELOVL1.
- H+ [endoplasmic reticulum] + NADPH [endoplasmic reticulum] + trans,cis-2,13-docosadienoyl-CoA [endoplasmic reticulum] + 3.8052e-06 prot_Q9BW60 [extracellular] => (13Z)-docosenoyl-CoA [endoplasmic reticulum] + NADP+ [endoplasmic reticulum]. RE3232R (No1), encoded by ELOVL1.
- (13Z)-docosenoyl-CoA + H+ + malonyl-CoA => pmet_RE3226R in the endoplasmic reticulum. RE3226R (arm), encoded by ELOVL5 or ELOVL1 or ELOVL6 or ELOVL2.
- 0.00010288 prot_Q9NYP7 [extracellular] + pmet_RE3226R [endoplasmic reticulum] => CO2 [endoplasmic reticulum] + CoA [endoplasmic reticulum] + 3-oxo-cis-15-tetracosaenoyl-CoA [endoplasmic reticulum]. RE3226R (No1), encoded by ELOVL5.
- H+ [endoplasmic reticulum] + NADPH [endoplasmic reticulum] + 3-oxo-cis-15-tetracosaenoyl-CoA [endoplasmic reticulum] + 3.8052e-06 prot_Q9BW60 [extracellular] => NADP+ [endoplasmic reticulum] + 3(S)-hydroxy-cis-15-tetracosaenoyl-CoA [endoplasmic reticulum]. RE3234R (No1), encoded by ELOVL1.
- 3(S)-hydroxy-cis-15-tetracosaenoyl-CoA [endoplasmic reticulum] + 1.4172e-07 prot_Q9BW60 [extracellular] => H2O [endoplasmic reticulum] + trans,cis-2,15-tetracosadienoyl-CoA [endoplasmic reticulum]. RE3235R (No1), encoded by ELOVL1.
- H+ [endoplasmic reticulum] + NADPH [endoplasmic reticulum] + trans,cis-2,15-tetracosadienoyl-CoA [endoplasmic reticulum] + 3.8052e-06 prot_Q9BW60 [extracellular] => (15Z)-tetracosenoyl-CoA [endoplasmic reticulum] + NADP+ [endoplasmic reticulum]. RE3236R (No1), encoded by ELOVL1.
- (15Z)-tetracosenoyl-CoA [endoplasmic reticulum] + NADP+ [endoplasmic reticulum] + 1.4172e-07 prot_Q9BW60 [extracellular] => H+ [endoplasmic reticulum] + NADPH [endoplasmic reticulum] + trans,cis-2,15-tetracosadienoyl-CoA [endoplasmic reticulum]. RE3236R (reversible) (No1), encoded by ELOVL1.
- H2O [endoplasmic reticulum] + trans,cis-2,15-tetracosadienoyl-CoA [endoplasmic reticulum] + 1.4172e-07 prot_Q9BW60 [extracellular] => 3(S)-hydroxy-cis-15-tetracosaenoyl-CoA [endoplasmic reticulum]. RE3235R (reversible) (No1), encoded by ELOVL1.
- NADP+ [endoplasmic reticulum] + 3(S)-hydroxy-cis-15-tetracosaenoyl-CoA [endoplasmic reticulum] + 1.4172e-07 prot_Q9BW60 [extracellular] => H+ [endoplasmic reticulum] + NADPH [endoplasmic reticulum] + 3-oxo-cis-15-tetracosaenoyl-CoA [endoplasmic reticulum]. RE3234R (reversible) (No1), encoded by ELOVL1.
- 0.00010288 prot_Q9BW60 [extracellular] + pmet_RE3226R [endoplasmic reticulum] => CO2 [endoplasmic reticulum] + CoA [endoplasmic reticulum] + 3-oxo-cis-15-tetracosaenoyl-CoA [endoplasmic reticulum]. RE3226R (No2), encoded by ELOVL1.
- 0.00010288 prot_Q9H5J4 [extracellular] + pmet_RE3226R [endoplasmic reticulum] => CO2 [endoplasmic reticulum] + CoA [endoplasmic reticulum] + 3-oxo-cis-15-tetracosaenoyl-CoA [endoplasmic reticulum]. RE3226R (No3), encoded by ELOVL6.
- 0.00010288 prot_Q9NXB9 [extracellular] + pmet_RE3226R [endoplasmic reticulum] => CO2 [endoplasmic reticulum] + CoA [endoplasmic reticulum] + 3-oxo-cis-15-tetracosaenoyl-CoA [endoplasmic reticulum]. RE3226R (No4), encoded by ELOVL2.
- (13Z)-docosenoyl-CoA [endoplasmic reticulum] + NADP+ [endoplasmic reticulum] + 1.4172e-07 prot_Q9BW60 [extracellular] => H+ [endoplasmic reticulum] + NADPH [endoplasmic reticulum] + trans,cis-2,13-docosadienoyl-CoA [endoplasmic reticulum]. RE3232R (reversible) (No1), encoded by ELOVL1.
- H2O [endoplasmic reticulum] + trans,cis-2,13-docosadienoyl-CoA [endoplasmic reticulum] + 1.4172e-07 prot_Q9BW60 [extracellular] => 3(S)-hydroxy-13-cis-docosenoyl-CoA [endoplasmic reticulum]. RE3231R (reversible) (No1), encoded by ELOVL1.
- NADP+ [endoplasmic reticulum] + 3(S)-hydroxy-13-cis-docosenoyl-CoA [endoplasmic reticulum] + 1.4172e-07 prot_Q9BW60 [extracellular] => H+ [endoplasmic reticulum] + NADPH [endoplasmic reticulum] + 3-oxo-13cis-docosenoyl-CoA [endoplasmic reticulum]. RE3230R (reversible) (No1), encoded by ELOVL1.
- 0.00010288 prot_Q9BW60 [extracellular] + pmet_RE3225R [endoplasmic reticulum] => CO2 [endoplasmic reticulum] + CoA [endoplasmic reticulum] + 3-oxo-13cis-docosenoyl-CoA [endoplasmic reticulum]. RE3225R (No2), encoded by ELOVL1.
- 0.00010288 prot_Q9H5J4 [extracellular] + pmet_RE3225R [endoplasmic reticulum] => CO2 [endoplasmic reticulum] + CoA [endoplasmic reticulum] + 3-oxo-13cis-docosenoyl-CoA [endoplasmic reticulum]. RE3225R (No3), encoded by ELOVL6.
- 0.00010288 prot_Q9NXB9 [extracellular] + pmet_RE3225R [endoplasmic reticulum] => CO2 [endoplasmic reticulum] + CoA [endoplasmic reticulum] + 3-oxo-13cis-docosenoyl-CoA [endoplasmic reticulum]. RE3225R (No4), encoded by ELOVL2.
- (11Z)-eicosenoyl-CoA [endoplasmic reticulum] + NADP+ [endoplasmic reticulum] + 1.4172e-07 prot_Q9BW60 [extracellular] => H+ [endoplasmic reticulum] + NADPH [endoplasmic reticulum] + trans,cis-2,11-eicosadienoyl-CoA [endoplasmic reticulum]. RE3229R (reversible) (No1), encoded by ELOVL1.
- H2O [endoplasmic reticulum] + trans,cis-2,11-eicosadienoyl-CoA [endoplasmic reticulum] + 1.4172e-07 prot_Q9BW60 [extracellular] => 3(S)-hydroxy-11-cis-eicosenoyl-CoA [endoplasmic reticulum]. RE3228R (reversible) (No1), encoded by ELOVL1.
- NADP+ [endoplasmic reticulum] + 3(S)-hydroxy-11-cis-eicosenoyl-CoA [endoplasmic reticulum] + 1.4172e-07 prot_Q9BW60 [extracellular] => H+ [endoplasmic reticulum] + NADPH [endoplasmic reticulum] + 3-oxo-11-cis-eicosenoyl-CoA [endoplasmic reticulum]. RE3227R (reversible) (No1), encoded by ELOVL1.
- 0.00010288 prot_Q9BW60 [extracellular] + pmet_RE3224R [endoplasmic reticulum] => CO2 [endoplasmic reticulum] + CoA [endoplasmic reticulum] + 3-oxo-11-cis-eicosenoyl-CoA [endoplasmic reticulum]. RE3224R (No2), encoded by ELOVL1.
- 0.00010288 prot_Q9H5J4 [extracellular] + pmet_RE3224R [endoplasmic reticulum] => CO2 [endoplasmic reticulum] + CoA [endoplasmic reticulum] + 3-oxo-11-cis-eicosenoyl-CoA [endoplasmic reticulum]. RE3224R (No3), encoded by ELOVL6.
- 0.00010288 prot_Q9NXB9 [extracellular] + pmet_RE3224R [endoplasmic reticulum] => CO2 [endoplasmic reticulum] + CoA [endoplasmic reticulum] + 3-oxo-11-cis-eicosenoyl-CoA [endoplasmic reticulum]. RE3224R (No4), encoded by ELOVL2.
- NADP+ [endoplasmic reticulum] + oleoyl-CoA [endoplasmic reticulum] + 0.0037037 prot_Q9BW60 [extracellular] => H+ [endoplasmic reticulum] + NADPH [endoplasmic reticulum] + Trans,Cis-2,9-Octadecadienoyl Coenzyme A [endoplasmic reticulum]. RE3244R (reversible) (No1), encoded by ELOVL1.
- H2O [endoplasmic reticulum] + Trans,Cis-2,9-Octadecadienoyl Coenzyme A [endoplasmic reticulum] + 1.4172e-07 prot_Q9BW60 [extracellular] => 3(S)-Hydroxy-Cis-9-Octadecenoyl Coenzyme A [endoplasmic reticulum]. RE3243R (reversible) (No1), encoded by ELOVL1.
- NADP+ [endoplasmic reticulum] + 3(S)-Hydroxy-Cis-9-Octadecenoyl Coenzyme A [endoplasmic reticulum] + 1.4172e-07 prot_Q9BW60 [extracellular] => H+ [endoplasmic reticulum] + NADPH [endoplasmic reticulum] + 3-Oxo-Cis-9-Octadecenoyl Coenzyme A [endoplasmic reticulum]. RE3242R (reversible) (No1), encoded by ELOVL1.
- 0.00010288 prot_Q9BW60 [extracellular] + pmet_RE3241R [endoplasmic reticulum] => CO2 [endoplasmic reticulum] + CoA [endoplasmic reticulum] + 3-Oxo-Cis-9-Octadecenoyl Coenzyme A [endoplasmic reticulum]. RE3241R (No2), encoded by ELOVL1.
- 0.00010288 prot_Q9H5J4 [extracellular] + pmet_RE3241R [endoplasmic reticulum] => CO2 [endoplasmic reticulum] + CoA [endoplasmic reticulum] + 3-Oxo-Cis-9-Octadecenoyl Coenzyme A [endoplasmic reticulum]. RE3241R (No3), encoded by ELOVL6.
- 0.00010288 prot_Q9NXB9 [extracellular] + pmet_RE3241R [endoplasmic reticulum] => CO2 [endoplasmic reticulum] + CoA [endoplasmic reticulum] + 3-Oxo-Cis-9-Octadecenoyl Coenzyme A [endoplasmic reticulum]. RE3241R (No4), encoded by ELOVL2.
- H+ [cytosol] + myristoyl-CoA [cytosol] + NADH [cytosol] + O2 [cytosol] + 0.0073409 prot_O95864 [extracellular] => 2 H2O [cytosol] + NAD+ [cytosol] + Tetradecenoyl Coenzyme A (N-C14:1) [cytosol]. Desaturation of Myristic Acid to 9-Tetradecenoic Acid (No1), encoded by FADS2.

Subsystem: Fatty acid biosynthesis